Transport, extracellular in an organism or community that the file does not name
Subsystem of SRR9222322.asm1 (Gibbons-Lab/2021_microbiome_course_data), a genome-scale metabolic model of an organism or community that the file does not name. It holds 36 reactions and 34 genes.
The model file names no subsystems; reactions are grouped by the subsystem or pathway that their identifiers have in BiGG, VMH, KEGG or MetaCyc, so a group may be only a fragment of its pathway.

reaction | equation | compartment | EC | gene rule | PMID
Acetaldehyde reversible transport | Acetaldehyde [extracellular space] ⇌ Acetaldehyde [cytosol] | several | - | none (spontaneous) | -
N-acetyl-D-mannosamine transport via PTS | N-Acetyl-D-mannosamine [extracellular space] + Phosphoenolpyruvate [cytosol] → N-Acetyl-D-mannosamine 6-phosphate [cytosol] + Pyruvate [cytosol] | several | - | k141_44_31 or (k141_54_90 and k141_83_80) | -
N-acetylneuraminate proton symport | N-Acetylneuraminate [extracellular space] + H+ [extracellular space] → N-Acetylneuraminate [cytosol] + H+ [cytosol] | several | - | k141_1_48 | -
L alanine reversible transport via proton symport | L-Alanine [extracellular space] + H+ [extracellular space] → L-Alanine [cytosol] + H+ [cytosol] | several | - | k141_17_4 or k141_48_65 | -
Alanine-Sodium symporter | L-Alanine [extracellular space] + Sodium [extracellular space] → L-Alanine [cytosol] + Sodium [cytosol] | several | - | k141_17_4 or k141_48_64 or k141_48_65 or k141_52_9 | -
L-asparagine transport in via sodium symport | L-Asparagine [extracellular space] + Sodium [extracellular space] → L-Asparagine [cytosol] + Sodium [cytosol] | several | - | k141_48_64 or k141_52_9 | -
Biotin uptake | Biotin [extracellular space] + H+ [extracellular space] → Biotin [cytosol] + H+ [cytosol] | several | - | k141_1_44 | -
Benzoate transport (diffusion) | Benzoate [extracellular space] ⇌ Benzoate [cytosol] | several | - | none (spontaneous) | -
CAATPS | ATP [cytosol] + 2 Calcium [cytosol] + H2O [cytosol] → ADP [cytosol] + 2 Calcium [extracellular space] + H+ [extracellular space] + Phosphate [cytosol] | several | - | k141_83_101 | -
CO2 transporter via diffusion | CO2 [extracellular space] ⇌ CO2 [cytosol] | several | - | none (spontaneous) | -
Deoxyribose transport via ABC system | ATP [cytosol] + Deoxyribose [extracellular space] + H2O [cytosol] → ADP [cytosol] + Deoxyribose [cytosol] + H+ [cytosol] + Phosphate [cytosol] | several | - | k141_27_29 and k141_71_11 and k141_71_17 | -
Iron  II  transport | Fe2+ [extracellular space] → Fe2+ [cytosol] | several | - | k141_126_109 or k141_126_110 or k141_126_111 or k141_28_21 or k141_44_45 or k141_48_98 or k141_89_98 | -
Transport of N-Formimidoyl-L-Glutamate | N-Formimidoyl-L-glutamate [cytosol] ⇌ N-Formimidoyl-L-glutamate [extracellular space] | several | - | - | -
Fructose transport via PEP:Pyr PTS (f6p generating) | D-Fructose [extracellular space] + Phosphoenolpyruvate [cytosol] → D-Fructose 6-phosphate [cytosol] + Pyruvate [cytosol] | several | - | k141_54_88 | -
Glyceraldehyde facilitated diffusion | D-Glyceraldehyde [extracellular space] ⇌ D-Glyceraldehyde [cytosol] | several | - | k141_40_62 | -
Glycerol transport via channel | Glycerol [cytosol] ⇌ Glycerol [extracellular space] | several | - | k141_40_62 | -
Glycine reversible transport via proton symport | Glycine [extracellular space] + H+ [extracellular space] → Glycine [cytosol] + H+ [cytosol] | several | - | k141_17_4 or k141_48_65 | -
Glycine transport via sodium symport | Glycine [extracellular space] + Sodium [extracellular space] → Glycine [cytosol] + Sodium [cytosol] | several | - | k141_17_4 or k141_48_64 or k141_52_9 | -
Guanine transport | Guanine [extracellular space] ⇌ Guanine [cytosol] | several | - | k141_44_4 | -
H2O transport via diffusion | H2O [extracellular space] ⇌ H2O [cytosol] | several | - | k141_40_62 (can also be spontaneous) | -
Potassium reversible transport  via proton symport | H+ [extracellular space] + Potassium [extracellular space] → H+ [cytosol] + Potassium [cytosol] | several | - | k141_125_34 or (k141_125_33 and k141_125_34) | -
Maltotetraose transport via ABC system | ATP [cytosol] + H2O [cytosol] + Maltotetraose [extracellular space] → ADP [cytosol] + H+ [cytosol] + Maltotetraose [cytosol] + Phosphate [cytosol] | several | 3.6.3 | k141_104_11 and k141_127_22 | -
Maltose transport in via proton symport | H+ [extracellular space] + Maltose [extracellular space] → H+ [cytosol] + Maltose [cytosol] | several | - | k141_1_48 | -
D mannose transport in via proton symport | H+ [extracellular space] + D-Mannose [extracellular space] → H+ [cytosol] + D-Mannose [cytosol] | several | - | k141_1_48 | -
Nicotinic acid transport | Nicotinate [extracellular space] ⇌ Nicotinate [cytosol] | several | - | k141_6_40 | -
Sodium proton antiporter  HNA is 11 | H+ [extracellular space] + Sodium [cytosol] → H+ [cytosol] + Sodium [extracellular space] | several | - | k141_126_90 or k141_77_41 | -
Ammonia reversible transport | Ammonium [extracellular space] ⇌ Ammonium [cytosol] | several | - | k141_31_19 or k141_40_62 | -
Heme transport | Protoheme [extracellular space] ⇌ Protoheme [cytosol] | several | - | - | -
L proline reversible transport via proton symport | H+ [extracellular space] + L-Proline [extracellular space] → H+ [cytosol] + L-Proline [cytosol] | several | - | k141_57_119 | -
Na+/Proline-L symporter | Sodium [extracellular space] + L-Proline [extracellular space] → Sodium [cytosol] + L-Proline [cytosol] | several | - | k141_57_119 | -
Spermidine transport in via proton antiport | H+ [extracellular space] + Spermidine [cytosol] → H+ [cytosol] + Spermidine [extracellular space] | several | - | - | -
Sucrose transport in via proton symport | H+ [extracellular space] + Sucrose [extracellular space] → H+ [cytosol] + Sucrose [cytosol] | several | - | k141_1_48 | -
Thymine reversible transport via facilated diffusion | Thymine [extracellular space] ⇌ Thymine [cytosol] | several | - | k141_44_4 | -
Uracil transport via facilated diffusion | Uracil [extracellular space] ⇌ Uracil [cytosol] | several | - | k141_17_57 or k141_44_4 | -
Urea transport via facilitate diffusion | Urea [extracellular space] ⇌ Urea [cytosol] | several | - | k141_40_62 | -
D xylose reversible transport | D-Xylose [extracellular space] ⇌ D-Xylose [cytosol] | several | - | k141_8_40 | -

Genes: k141_44_31, k141_54_90, k141_83_80, k141_1_48, k141_17_4, k141_48_65, k141_48_64, k141_52_9, k141_1_44, k141_83_101, k141_27_29, k141_71_11, k141_71_17, k141_126_109, k141_126_110, k141_126_111, k141_28_21, k141_44_45, k141_48_98, k141_89_98, k141_54_88, k141_40_62, k141_44_4, k141_125_34, k141_125_33, k141_104_11, k141_127_22, k141_6_40, k141_126_90, k141_77_41, k141_31_19, k141_57_119, k141_17_57, k141_8_40